Cardiolipin Biosynthesis CL(11:0/i-17:0/i-18:0/i-24:0) (SMP0188527)

Organism: Homo sapiens
Category: Metabolite Pathway / Metabolic

Description
Cardiolipin (CL) is an important component of the inner mitochondrial membrane where it constitutes about 20% of the total lipid composition. It is essential for the optimal function of numerous enzymes that are involved in mitochondrial energy metabolism (Wikipedia). Cardiolipin biosynthesis occurs mainly in the mitochondria, but there also exists an alternative synthesis route for CDP-diacylglycerol that takes place in the endoplasmic reticulum. This second route may supplement this pathway. All membrane-localized enzymes are coloured dark green in the image. First, dihydroxyacetone phosphate (or glycerone phosphate) from glycolysis is used by the cytosolic enzyme glycerol-3-phosphate dehydrogenase [NAD(+)] to synthesize sn-glycerol 3-phosphate. Second, the mitochondrial outer membrane enzyme glycerol-3-phosphate acyltransferase esterifies an acyl-group to the sn-1 position of sn-glycerol 3-phosphate to form 1-acyl-sn-glycerol 3-phosphate (lysophosphatidic acid or LPA). Third, the enzyme 1-acyl-sn-glycerol-3-phosphate acyltransferase converts LPA into phosphatidic acid (PA or 1,2-diacyl-sn-glycerol 3-phosphate) by esterifying an acyl-group to the sn-2 position of the glycerol backbone. PA is then transferred to the inner mitochondrial membrane to continue cardiolipin synthesis. Fourth, magnesium-dependent phosphatidate cytidylyltransferase catalyzes the conversion of PA into CDP-diacylglycerol. Fifth, CDP-diacylglycerol--glycerol-3-phosphate 3-phosphatidyltransferase synthesizes phosphatidylglycerophosphate (PGP). Sixth, phosphatidylglycerophosphatase and protein-tyrosine phosphatase dephosphorylates PGP to form phosphatidylglycerol (PG). Last, cardiolipin synthase catalyzes the synthesis of cardiolipin by transferring a phosphatidyl group from a second CDP-diacylglycerol to PG. It requires a divalent metal cation cofactor.

Proteins
Glycerol-3-phosphate dehydrogenase [NAD(+)], cytoplasmic (GPD1, P21695); 1-Acyl-sn-glycerol-3-phosphate acyltransferase epsilon (AGPAT5, Q9NUQ2); Phosphatidate cytidylyltransferase 2 (CDS2, O95674); CDP-diacylglycerol--glycerol-3-phosphate 3-phosphatidyltransferase, mitochondrial (PGS1, Q32NB8); Phosphatidylglycerophosphatase and protein-tyrosine phosphatase 1 (PTPMT1, Q8WUK0); Cardiolipin synthase (CRLS1, Q9UJA2); Glycerol-3-phosphate acyltransferase

Genes in the diagram
GPAM

Metabolites
CDP-DG(i-18:0/i-24:0); Coenzyme A; Cytidine monophosphate; Cytidine triphosphate; Dihydroxyacetone phosphate; Glycerol 3-phosphate; Hydrogen Ion; Isoheptadecanoyl-CoA; NAD; NADH; PG(16:0/16:0); Phosphate; Pyrophosphate; Undecanoyl-CoA; Water

Reactions among these elements
1. Dihydroxyacetone phosphate + NADH => Glycerol 3-phosphate + NAD; catalysed by Glycerol-3-phosphate dehydrogenase [NAD(+)], cytoplasmic (GPD1)

References
PMID 16678169, PMID 21173190, PMID 22409430, PMID 18238778, PMID 16460752, PMID 24549054, PMID 7772607, PMID 14702039, PMID 17974005